model (O2U/Lepto-Gluc-Metab): Pyrimidine metabolism
Organism: an organism or community that the file does not name
17 reactions and 23 genes.
The model file names no subsystems; reactions are grouped by the subsystem or pathway that their identifiers have in BiGG, VMH, KEGG or MetaCyc, so a group may be only a fragment of its pathway.
The model names genes by KEGG entries, such as hhb:Hhub_2575. These are probably homologs, not this organism's own genes.

1. Thioredoxin Reductase (Nadph), EC 1.6.4.5, 1.8.1.9
   trdrd + NADP -> trdox + NADPH + H+  (cytosol)
   Genes: hhb:Hhub_2575 or cpau:EHF44_24830 or pbs:Plabr_3906 or mjl:Mjls_5689 or lbj:LBJ_1491

2. 2'-Deoxyuridine 5'-diphosphate:oxidized-thioredoxin, EC 1.17.4.1
   UDP + trdrd -> dUDP + H2O + trdox  (cytosol)
   Genes: lbj:LBJ_1270

3. ATP:dUMP phosphotransferase, EC 2.7.4.4, 2.7.4.9
   ADP + dUDP -> ATP + H+ + dUMP  (cytosol)
   Genes: lbj:LBJ_0758

4. 5,10-Methylenetetrahydrofolate,Nadph:Dump C-Methyltransferase, EC 2.1.1.148
   5-10-Methylenetetrahydrofolate + dUMP + FADH2 -> FAD + Tetrahydrofolate + dTMP  (cytosol)
   Genes: cpas:Clopa_4535

5. Thymidylate Kinase, EC 2.7.4.12, 2.7.4.13, 2.7.4.9
   ATP + H+ + dTMP -> dTDP + ADP  (cytosol)
   Genes: lbj:LBJ_0758

6. Dtdp Phosphotransferase, EC 2.7.4.6
   ATP + dTDP -> ADP + TTP  (cytosol)
   Genes: lbj:LBJ_2883

7. CTP synthase, EC 6.3.4.2
   H2O + ATP + L-Glutamine + UTP -> ADP + Phosphate + L-Glutamate + CTP + 2 H+  (cytosol)
   Genes: hhm:BN341_18130 or lbj:LBJ_1451

8. CARBPSYN-RXN, EC 6.3.5.5
   H2O + 2 ATP + L-Glutamine + H2CO3 -> Carbamoylphosphate + 2 ADP + Phosphate + L-Glutamate + 2 H+  (cytosol)
   Genes: lbj:LBJ_2119 or haxi:HAALTHF_04080n or ctc:CTC_01706 or lbj:LBJ_0774

9. ASPCARBTRANS-RXN, EC 2.1.3.2
   L-Aspartate + Carbamoylphosphate -> Phosphate + H+ + N-Carbamoyl-L-aspartate  (cytosol)
   Genes: lbj:LBJ_0731

10. Dihydroorotase, EC 3.5.2.3
   N-Carbamoyl-L-aspartate + H+ -> H2O + S-Dihydroorotate  (cytosol)
   Genes: lbj:LBJ_2850

11. (S)-Dihydroorotate:Nad+ Oxidoreductase, EC 1.3.1.14, 1.3.3.2
   NAD + S-Dihydroorotate -> NADH + H+ + Orotate  (cytosol)
   Genes: metc:MTCT_1105

12. OPRT, EC 2.4.2.10
   PRPP + Orotate -> PPi + H+ + Orotidylic acid  (cytosol)
   Genes: lbj:LBJ_2101

13. ODCase, EC 4.1.1.23
   Orotidylic acid + H+ -> CO2 + UMP  (cytosol)
   Genes: lbj:LBJ_4227

14. Ump Kinase, EC 2.7.4.14, 2.7.4.22, 2.7.4.4
   ATP + H+ + UMP -> UDP + ADP  (cytosol)
   Genes: lbj:LBJ_0906 or lbj:LBJ_0935 or ral:Rumal_1773

15. Cytidylate Kinase, EC 2.7.4.14, 2.7.4.25
   ATP + CMP + H+ -> ADP + CDP  (cytosol)
   Genes: lbj:LBJ_0935 or ral:Rumal_1773

16. 2'-Deoxycytidine diphosphate:oxidized-thioredoxin 2'-oxidoreductase, EC 1.17.4.1
   CDP + trdrd -> dCDP + H2O + trdox  (cytosol)
   Genes: lbj:LBJ_1270

17. Dcdp Phosphotransferase, EC 2.7.4.6
   ATP + dCDP -> ADP + dCTP  (cytosol)
   Genes: lbj:LBJ_2883